573.0 (lanl/friendlyNets): Glycolysis / Gluconeogenesis
Organism: Klebsiella pneumoniae
21 reactions and 50 genes.
The model file names no subsystems; reactions are grouped by the subsystem or pathway that their identifiers have in BiGG, VMH, KEGG or MetaCyc, so a group may be only a fragment of its pathway.

1. ATP:oxaloacetate carboxy-lyase (transphosphorylating;phosphoenolpyruvate-forming) (rxn00247_c0), EC 4.1.1.49
   ATP + Oxaloacetate → CO2 + Phosphoenolpyruvate + ADP  (cytosol)
   Genes: WP_004180410.1 or WP_002920331.1

2. 2-phospho-D-glycerate hydro-lyase (phosphoenolpyruvate-forming) (rxn00459_c0), EC 4.2.1.11
   2-Phospho-D-glycerate ⇌ H2O + Phosphoenolpyruvate  (cytosol)
   Genes: WP_002915213.1

3. Salicin 6-phosphate glucohydrolase (rxn03482_c0), EC 3.2.1.86
   H2O + Salicin-6P → beta-D-Glucose 6-phosphate + Saligenin  (cytosol)
   Genes: WP_002895865.1 or WP_002914881.1 or WP_002901977.1 or WP_004149097.1 or WP_002913829.1 or WP_004180160.1 or WP_002916322.1 or WP_002886908.1

4. beta-D-Glucose 6-phosphate ketol-isomerase (rxn02380_c0), EC 5.3.1.9
   beta-D-Glucose 6-phosphate ⇌ D-fructose-6-phosphate  (cytosol)
   Genes: WP_002884631.1

5. D-Glyceraldehyde-3-phosphate:NAD+ oxidoreductase(phosphorylating) (rxn00781_c0), EC 1.2.1.12, 1.2.1.59
   NAD + Phosphate + Glyceraldehyde3-phosphate ⇌ 1,3-Bisphospho-D-glycerate + NADH + H+  (cytosol)
   Genes: WP_002903227.1 or WP_002901243.1 or WP_002904873.1

6. ATP:3-phospho-D-glycerate 1-phosphotransferase (rxn01100_c0), EC 2.7.2.3
   ATP + 3-Phosphoglycerate ⇌ ADP + 1,3-Bisphospho-D-glycerate  (cytosol)
   Genes: WP_002916508.1

7. (S)-Lactate:NAD+ oxidoreductase (rxn00499_c0), EC 1.1.1.27
   NAD + L-Lactate ⇌ NADH + Pyruvate + H+  (cytosol)
   Genes: WP_002904491.1 or WP_002922420.1 or WP_004151846.1

8. ATP:pyruvate 2-O-phosphotransferase (rxn00148_c0), EC 2.7.1.40
   ATP + Pyruvate → ADP + Phosphoenolpyruvate + H+  (cytosol)
   Genes: WP_002908859.1 or WP_002911440.1

9. pyruvate:thiamin diphosphate acetaldehydetransferase (decarboxylating) (rxn00011_c0), EC 1.2.4.1, 2.2.1.6, 4.1.1.1
   Pyruvate + TPP + H+ → CO2 + 2-Hydroxyethyl-ThPP  (cytosol)
   Genes: ((WP_002888536.1 or WP_002883170.1 or WP_002923283.1) and (WP_004198592.1 or WP_002888534.1 or WP_002883142.1)) or WP_002888700.1 or WP_004200174.1 or WP_004159719.1

10. 2-(alpha-Hydroxyethyl)thiamine diphosphate:lipoamide (rxn02342_c0), EC 1.2.4.1
   Lipoamide + 2-Hydroxyethyl-ThPP ⇌ TPP + S-Acetyldihydrolipoamide  (cytosol)
   Genes: WP_002888700.1

11. rxn00544 (rxn00544_c0), EC 4.1.1.1
   Acetaldehyde + TPP ⇌ 2-Hydroxyethyl-ThPP  (cytosol)
   Genes: WP_004159719.1

12. acetyl-CoA:enzyme N6-(dihydrolipoyl)lysine S-acetyltransferase (rxn01871_c0), EC 2.3.1.12
   Acetyl-CoA + Dihydrolipoamide ⇌ CoA + S-Acetyldihydrolipoamide  (cytosol)
   Genes: WP_004178598.1

13. D-glyceraldehyde-3-phosphate aldose-ketose-isomerase (rxn00747_c0), EC 5.3.1.1
   Glyceraldehyde3-phosphate ⇌ Glycerone-phosphate  (cytosol)
   Genes: WP_002922909.1

14. Arbutin 6-phosphate glucohydrolase (rxn03481_c0), EC 3.2.1.86
   H2O + Arbutin-6P → Quinol + beta-D-Glucose 6-phosphate  (cytosol)
   Genes: WP_002895865.1 or WP_002914881.1 or WP_002901977.1 or WP_004149097.1 or WP_002913829.1 or WP_004180160.1 or WP_002916322.1 or WP_002886908.1

15. 2-Phospho-D-glycerate 2,3-phosphomutase (rxn01106_c0), EC 5.4.2.1, 5.4.2.11, 5.4.2.12
   2-Phospho-D-glycerate ⇌ 3-Phosphoglycerate  (cytosol)
   Genes: WP_017896232.1 or WP_002895089.1 or WP_002887811.1 or WP_004152046.1

16. Ethanol:NAD+ oxidoreductase (rxn00543_c0), EC 1.1.1.1, 1.1.1.71
   Ethanol + NAD ⇌ NADH + H+ + Acetaldehyde  (cytosol)
   Genes: WP_002910097.1 or WP_002906221.1 or WP_002904422.1 or WP_002922967.1 or WP_004177639.1 or WP_004151427.1

17. Acetaldehyde:NAD+ oxidoreductase (rxn00506_c0), EC 1.2.1.3, 1.2.1.5
   H2O + NAD + Acetaldehyde → NADH + Acetate + 2 H+  (cytosol)
   Genes: WP_004151035.1 or WP_004151810.1 or WP_004151779.1

18. Acetate:CoA ligase (AMP-forming) (rxn00175_c0), EC 6.2.1.1
   ATP + CoA + Acetate → PPi + AMP + Acetyl-CoA + H+  (cytosol)
   Genes: WP_002885145.1

19. Acetaldehyde:NADP+ oxidoreductase (rxn00507_c0), EC 1.2.1.3, 1.2.1.4, 1.2.1.5
   H2O + NADP + Acetaldehyde ⇌ NADPH + Acetate + 2 H+  (cytosol)
   Genes: WP_004221682.1 or WP_002916794.1

20. alpha-D-Glucose 1-phosphate 1,6-phosphomutase (rxn00704_c0), EC 5.4.2.2, 5.4.2.5
   Glucose-1-phosphate ⇌ D-glucose-6-phosphate  (cytosol)
   Genes: WP_002894773.1

21. D-glucose 1-epimerase (rxn01171_c0), EC 5.1.3.3
   D-Glucose ⇌ beta-D-Glucose  (cytosol)
   Genes: WP_004151691.1

Genes: WP_004180410.1, WP_002920331.1, WP_002888700.1, WP_004159719.1, WP_002908859.1, WP_002911440.1, WP_002895865.1, WP_002914881.1, WP_002901977.1, WP_004149097.1, WP_002913829.1, WP_004180160.1, WP_002916322.1, WP_002886908.1, WP_002903227.1, WP_002901243.1, WP_002904873.1, WP_004151035.1, WP_004151810.1, WP_004151779.1, WP_002884631.1, WP_002904491.1, WP_002922420.1, WP_004151846.1, WP_002922909.1, WP_004178598.1, WP_002916508.1, WP_017896232.1, WP_002895089.1, WP_002887811.1, WP_004152046.1, WP_002910097.1, WP_002906221.1, WP_002904422.1, WP_002922967.1, WP_004177639.1, WP_004151427.1, WP_002888536.1, WP_002883170.1, WP_002923283.1, WP_004198592.1, WP_002888534.1, WP_002883142.1, WP_004200174.1, WP_002915213.1, WP_002885145.1, WP_002894773.1, WP_004221682.1, WP_002916794.1, WP_004151691.1